One subsystem of GCF_964252475.1 (pascalaldo/bigg_models_data), a genome-scale metabolic model of an organism or community that the file does not name: 8 reactions and 3 genes.
The model file names no subsystems; reactions are grouped by the subsystem or pathway that their identifiers have in BiGG, VMH, KEGG or MetaCyc, so a group may be only a fragment of its pathway.

- L-alanine-L-glutamate [periplasm] + ATP [cytosol] + H2O [cytosol] -> L-alanine-L-glutamate [cytosol] + ADP [cytosol] + H+ [cytosol] + Phosphate [cytosol]. L Alaninylglutamate  LalaLglu  transport via ABC system  periplasm, encoded by CLOINNGCF_964252475_09750 or (CLOINNGCF_964252475_09745 and CLOINNGCF_964252475_09750).
- ATP [cytosol] + Beta alanylL alanine [periplasm] + H2O [cytosol] -> ADP [cytosol] + Beta alanylL alanine [cytosol] + H+ [cytosol] + Phosphate [cytosol]. Beta alanyl L alanine transport via ABC system  periplasm, encoded by CLOINNGCF_964252475_09750 or (CLOINNGCF_964252475_09745 and CLOINNGCF_964252475_09750).
- ATP [cytosol] + Beta alanyl beta alanine [periplasm] + H2O [cytosol] -> ADP [cytosol] + Beta alanyl beta alanine [cytosol] + H+ [cytosol] + Phosphate [cytosol]. Beta alanyl beta alanine transport via ABC system  periplasm, encoded by CLOINNGCF_964252475_09750 or (CLOINNGCF_964252475_09745 and CLOINNGCF_964252475_09750).
- ATP [cytosol] + Beta alanylL glycine [periplasm] + H2O [cytosol] -> ADP [cytosol] + Beta alanylL glycine [cytosol] + H+ [cytosol] + Phosphate [cytosol]. Beta alanyl L glycine transport via ABC system  periplasm, encoded by CLOINNGCF_964252475_09750 or (CLOINNGCF_964252475_09745 and CLOINNGCF_964252475_09750).
- ATP [cytosol] + Beta alanylL leucine [periplasm] + H2O [cytosol] -> ADP [cytosol] + Beta alanylL leucine [cytosol] + H+ [cytosol] + Phosphate [cytosol]. Beta alanyl L leucine transport via ABC system  periplasm, encoded by CLOINNGCF_964252475_09750 or (CLOINNGCF_964252475_09745 and CLOINNGCF_964252475_09750).
- ATP [cytosol] + Beta Alaninamide [periplasm] + H2O [cytosol] -> ADP [cytosol] + Beta Alaninamide [cytosol] + H+ [cytosol] + Phosphate [cytosol]. Beta alanyl L alanine transport via ABC system  periplasm, encoded by CLOINNGCF_964252475_09750 or (CLOINNGCF_964252475_09745 and CLOINNGCF_964252475_09750).
- ATP [cytosol] + L-Carnosine [periplasm] + H2O [cytosol] -> ADP [cytosol] + L-Carnosine [cytosol] + H+ [cytosol] + Phosphate [cytosol]. Carnosine transport via ABC system  periplasm, encoded by CLOINNGCF_964252475_09750 or (CLOINNGCF_964252475_09745 and CLOINNGCF_964252475_09750).
- ATP [cytosol] + H2O [cytosol] + Urea [periplasm] -> ADP [cytosol] + H+ [cytosol] + Phosphate [cytosol] + Urea [cytosol]. Urea transport via ABC system (periplasm), encoded by CLOINNGCF_964252475_09115.

Subsystem: Transport, ABC system